Ubiquinone and other terpenoid-quinone biosynthesis in Cryptobacterium curtum (strain ATCC 700683 / DSM 15641 / 12-3)
Subsystem of Path2Models BMID000000140575, a genome-scale metabolic model of Cryptobacterium curtum (strain ATCC 700683 / DSM 15641 / 12-3). It holds 14 reactions and 14 genes.
The model assigns no subsystems; reactions are grouped by the KEGG pathway of their KEGG reaction, so a group may be only a fragment of its pathway. Arrows are two-way because the pipeline did not curate directions.

- H2O + 1,4-dihydroxy-2-naphthoyl-CoA(4-) <-> H(+) + 4-(2'-carboxyphenyl)-4-oxobutyryl-CoA in the intracellular. 4-(2-carboxyphenyl)-4-oxobutanoyl-CoA dehydratase (cyclizing) (EC 4.1.3.36), encoded by Ccur_14020 or MetaCyc_GH4Z_1403_MONOMER.
- 2-succinatobenzoate + H2O <-> (1R,6R)-2-(3-carboxylatopropanoyl)-6-hydroxycyclohexa-2,4-diene-1-carboxylate in the intracellular. (1R,6R)-6-hydroxy-2-succinylcyclohexa-2,4-diene-1-carboxylate hydrolyase (2-succinylbenzoate-forming) (EC 4.2.1.113), encoded by Ccur_14010 or MetaCyc_GH4Z_1402_MONOMER.
- (1R,6R)-2-(3-carboxylatopropanoyl)-6-hydroxycyclohexa-2,4-diene-1-carboxylate + pyruvate <-> 2-succinyl-5-enolpyruvyl-6-hydroxy-3-cyclohexene-1-carboxylate in the intracellular. 2-succinyl-6-hydroxy-2,4-cyclohexadiene-1-carboxylate synthase (EC 4.2.99.20), encoded by Ccur_14030 or MetaCyc_GH4Z_1405_MONOMER.
- H(+) + 2-oxoglutarate + isochorismate(2-) <-> CO(2) + 2-succinyl-5-enolpyruvyl-6-hydroxy-3-cyclohexene-1-carboxylate in the intracellular. 2-succinyl-5-enolpyruvyl-6-hydroxy-3-cyclohexene-1-carboxylate synthase (EC 2.2.1.9), encoded by Ccur_14040.
- 1,4-dihydroxy-2-naphthoate + all-trans-Octaprenyl diphosphate <-> diphosphate(3-) + CO(2) + 2-Demethylmenaquinone in the intracellular. all-trans-polyprenyl diphosphate:1,4-dihydroxy-2-naphthoate polyprenyltransferase (EC 2.5.1.74), encoded by Ccur_07330.
- H(+) + S-adenosyl-L-homocysteine + Menaquinone <-> S-adenosyl-L-methionine + 2-Demethylmenaquinone in the intracellular. S-adenosyl-L-methione:demethylmenaquinone methyltransferase (EC 2.1.1.163), encoded by Ccur_11780.
- H(+) + Phylloquinone + S-adenosyl-L-homocysteine <-> S-adenosyl-L-methionine + demethylphylloquinone in the intracellular. R06859 (EC 2.1.1.163), encoded by Ccur_11780.
- 1,4-dihydroxy-2-naphthoate + Phytyl diphosphate <-> diphosphate(3-) + CO(2) + demethylphylloquinone in the intracellular. R06858 (EC 2.5.1.-), encoded by Ccur_07330.
- S-adenosyl-L-homocysteine + 2-Polyprenyl-3-methyl-6-methoxy-1,4-benzoquinone <-> S-adenosyl-L-methionine + 2-Polyprenyl-6-methoxy-1,4-benzoquinone in the intracellular. R08774 (EC 2.1.1.201), encoded by Ccur_11780.
- H(+) + S-adenosyl-L-homocysteine + 2-Octaprenyl-3-methyl-6-methoxy-1,4-benzoquinone <-> S-adenosyl-L-methionine + 6-methoxy-2-octaprenyl-1,4-benzoquinone in the intracellular. methyltransferase (EC 2.1.1.163, 2.1.1.201), encoded by Ccur_11780.
- H2O + NADP(+) + 2-Polyprenyl-6-hydroxyphenol <-> H(+) + dioxygen + 2-Polyprenylphenol + NADPH in the intracellular. 2-polyprenylphenol,NADPH:oxygen oxidoreductase (6-hydroxylating), encoded by Ccur_10840.
- 3-(all-trans-octaprenyl)benzene-1,2-diol + H2O + NADP(+) <-> H(+) + 2-octaprenylphenol + dioxygen + NADPH in the intracellular. R04987 (EC 1.14.13.-), encoded by Ccur_10840.
- chorismate(2-) <-> isochorismate(2-) in the intracellular. chorismate hydroxymutase (EC 5.4.4.2, 5.4.99.6), encoded by Ccur_14050 or MetaCyc_GH4Z_1406_MONOMER.
- 2-oxoglutarate + L-tyrosine zwitterion <-> 3-(4-hydroxyphenyl)pyruvate + L-glutamate in the intracellular. L-tyrosine:2-oxoglutarate aminotransferase (EC 2.6.1.1, 2.6.1.5, 2.6.1.57, 2.6.1.9), encoded by Ccur_02010 or MetaCyc_GH4Z_350_MONOMER.